Glycolysis/gluconeogenesis in Acinetobacter baumannii AB 2009 04 02 7
Subsystem of AGORA2 Acinetobacter baumannii AB 2009 04 02 7, a genome-scale metabolic model of Acinetobacter baumannii AB 2009 04 02 7, version 2.01. It holds 25 reactions and 36 genes.

1. alcohol dehydrogenase (ethanol) (ALCD2x), EC 1.1.1.1, 1.1.1.71
   Ethanol + NAD+ <=> Acetaldehyde + H+ + NADH  (cytosol)
   Genes: B760_RS0103050 or B760_RS0112755 or B760_RS0104415 or B760_RS0101230 or B760_RS0103295 or B760_RS0115675

2. Aldehyde Dehydrogenase (Acetaldehyde, NAD) (ALDD2x), EC 1.2.1.3, 1.2.1.5
   Acetaldehyde + H2O + NAD+ => Acetate + 2 H+ + NADH  (cytosol)
   Genes: B760_RS0103310 or B760_RS0111070 or B760_RS0108890 or B760_RS0111320 or B760_RS0108435 or B760_RS0106505 or B760_RS0115620

3. Acetyl Coenzyme A Synthetase (ACS), EC 6.2.1.1
   Acetate + ATP + CoA => Acetyl-CoA + AMP + Diphosphate  (cytosol)
   Genes: B760_RS0100430

4. pyruvate dehydrogenase (dihydrolipoamide) reversible (PDHbr), EC 2.3.1.12
   S-Acetyldihydrolipoamide + CoA <=> Acetyl-CoA + dihydrolipoamide  (cytosol)
   Genes: B760_RS0119355 or B760_RS0109310

5. pyruvate dehydrogenase (dihydrolipoamide dehydrogenase) (PDHc), EC 1.8.1.4
   dihydrolipoamide + NAD+ => H+ + lipoamide + NADH  (cytosol)
   Genes: B760_RS0109585 or B760_RS0102000 or B760_RS0109315

6. Thiamin diphosphate carboxylase (THMPPC)
   Acetaldehyde + Thiamine diphosphate <=> Hydroxy ethyl Thiamin diphosphate  (cytosol)
   Genes: B760_RS0111330

7. aldehyde dehydrogenase D glyceraldehyde NAD (ALDD8x)
   D-Glyceraldehyde + H2O + NAD+ => D-glycerate + 2 H+ + NADH  (cytosol)
   Genes: B760_RS0103310 or B760_RS0111320 or B760_RS0111070 or B760_RS0108890 or B760_RS0108435 or B760_RS0115620 or B760_RS0106505

8. Enolase (ENO), EC 4.2.1.11
   D-Glycerate 2-phosphate <=> H2O + Phosphoenolpyruvate  (cytosol)
   Genes: 1221264.3.1278_3.peg

9. Pyruvate Kinase (PYK), EC 2.7.1.40
   ADP + H+ + Phosphoenolpyruvate => ATP + Pyruvate  (cytosol)

10. L-Lactate Dehydrogenase (LDH_L), EC 1.1.1.27
   L-lactate + NAD+ <=> H+ + NADH + Pyruvate  (cytosol)
   Genes: B760_RS0111585

11. phosphoenolpyruvate synthase (PPS), EC 2.7.9.2
   ATP + H2O + Pyruvate => AMP + 2 H+ + Phosphoenolpyruvate + phosphate  (cytosol)
   Genes: B760_RS0102730

12. fructose-1-phosphate kinase (FRUK), EC 2.7.1.56
   ATP + D-Fructose 1-phosphate => ADP + D-Fructose 1,6-bisphosphate + H+  (cytosol)
   Genes: B760_RS0109520 and unknown gene

13. Fructose-Bisphosphate Aldolase (FBA), EC 4.1.2.13
   D-Fructose 1,6-bisphosphate <=> Dihydroxyacetone phosphate + Glyceraldehyde 3-phosphate  (cytosol)
   Genes: 1221264.3.1983_5.peg

14. Triose-Phosphate Isomerase (TPI), EC 5.3.1.1
   Dihydroxyacetone phosphate <=> Glyceraldehyde 3-phosphate  (cytosol)
   Genes: B760_RS0110065

15. Glyceraldehyde-3-Phosphate Dehydrogenase (GAPD), EC 1.2.1.12, 1.2.1.59
   Glyceraldehyde 3-phosphate + NAD+ + phosphate <=> 3-Phospho-D-glyceroyl phosphate + H+ + NADH  (cytosol)
   Genes: 1221264.3.1578_13.peg or 1221264.3.2641_11.peg

16. D-Glyceraldehyde-3-phosphate:NADP+ oxidoreductase(phosphorylating) (GAPD_NADP), EC 1.2.1.13, 1.2.1.59
   Glyceraldehyde 3-phosphate + NADP+ + phosphate <=> 3-Phospho-D-glyceroyl phosphate + H+ + NADPH  (cytosol)
   Genes: 1221264.3.1160_15.peg or 1221264.3.1578_13.peg

17. Phosphoglycerate Kinase (PGK), EC 2.7.2.3
   3-Phospho-D-glycerate + ATP <=> 3-Phospho-D-glyceroyl phosphate + ADP  (cytosol)
   Genes: 1221264.3.1981_30.peg

18. Fructose-Bisphosphatase (FBP), EC 3.1.3.11
   D-Fructose 1,6-bisphosphate + H2O => D-Fructose 6-phosphate + phosphate  (cytosol)
   Genes: 1221264.3.956_8.peg

19. beta-D-Glucose 6-phosphate ketol-isomerase (G6PI3), EC 5.3.1.9
   beta-D-glucose 6-phosphate <=> D-Fructose 6-phosphate  (cytosol)
   Genes: B760_RS0111610

20. Glucose-6-Phosphate Isomerase (PGI), EC 5.3.1.9
   D-Glucose 6-phosphate <=> D-Fructose 6-phosphate  (cytosol)
   Genes: 1221264.3.2237_27.peg

21. Phosphoenolpyruvate Carboxykinase (GTP) (PEPCK), EC 4.1.1.32
   GTP + Oxaloacetate => CO2 + GDP + Phosphoenolpyruvate  (cytosol)
   Genes: 1221264.3.1750_21.peg

22. Phosphofructokinase (PFK_2), EC 2.7.1.11
   ATP + D-Tagatose 6-phosphate => ADP + H+ + D-Tagatose 1,6-biphosphate  (cytosol)
   Genes: B760_RS0109520 and unknown gene

23. Phosphoglycerate Mutase (PGM), EC 5.4.2.1, 5.4.2.11, 5.4.2.12
   D-Glycerate 2-phosphate <=> 3-Phospho-D-glycerate  (cytosol)
   Genes: 1221264.3.3621_34.peg

24. Phosphoglucomutase (PGMT), EC 5.4.2.2, 5.4.2.5, 5.4.2.8
   D-Glucose 1-phosphate <=> D-Glucose 6-phosphate  (cytosol)
   Genes: B760_RS0106805

25. alpha-D-Glucose 6-phosphate ketol-isomerase (G6PI), EC 5.3.1.9
   D-Glucose 6-phosphate <=> beta-D-glucose 6-phosphate  (cytosol)
   Genes: B760_RS0111610